EMBL GEMs Prevotella multisaccharivorax DSM 17128: 4 hydroxyphenylacetate catabolism
Organism: Prevotella multisaccharivorax DSM 17128
5 reactions and 1 gene.
The model file names no subsystems; reactions are grouped by the subsystem or pathway that their identifiers have in BiGG, VMH, KEGG or MetaCyc, so a group may be only a fragment of its pathway.

1. 4 hydroxyphenylacetate 3 monooxygenase FADH2, EC 1.14.14.9
   Flavin adenine dinucleotide reduced + O2 + 4-Hydroxyphenylacetate → Flavin adenine dinucleotide oxidized + H2O + 3-4-Dihydroxyphenylacetate  (cytosol)

2. 3 4 dihydroxyphenylacetate 2 3 dioxygenase, EC 1.13.11.15
   O2 + 3-4-Dihydroxyphenylacetate → H+ + 2-Hydroxy-5-carboxymethylmuconate-Semialdehyde  (cytosol)

3. 5 carboxy 2 oxohept 3 enedioate decarboxylation
   H+ + 5-Carboxy-2-oxohept-3-enedioate → CO2 + 2-Hydroxyhepta-2-4-dienedioate  (cytosol)
   Genes: WP_007575267.1

4. 2hh24dd hydratase
   H2O + 2-Hydroxyhepta-2-4-dienedioate → 4-Hydroxy-2-ketopimelate  (cytosol)

5. 4h2kpi Lyase, EC 4.1.2.52
   4-Hydroxy-2-ketopimelate → Pyruvate + Succinic semialdehyde  (cytosol)